One subsystem of AGORA2 Enterococcus faecalis SF100, a genome-scale metabolic model of Enterococcus faecalis SF100, version 2.01: 8 reactions and 13 genes.

1. galactose-6-phosphate isomerase, EC 5.3.1.26
   6-Phospho-D-galactose <=> D-Tagatose 6-phosphate  (cytosol)
   Genes: UKY_RS13430 or UKY_RS13425

2. b-galactosidase, EC 3.2.1.23
   H2O + Lactose => D-Galactose + D-glucose  (cytosol)
   Genes: UKY_RS13290

3. Galactokinase, EC 2.7.1.6
   ATP + D-Galactose => ADP + D-galactopyranose 1-phosphate + H+  (cytosol)
   Genes: UKY_RS09750

4. Galactose-1-Phosphate Uridylyltransferase, EC 2.7.7.10, 2.7.7.64
   D-galactopyranose 1-phosphate + H+ + UTP <=> Diphosphate + UDP-D-galactose(2-)  (cytosol)
   Genes: UKY_RS17200 or UKY_RS09760

5. UDPglucose 4-Epimerase, EC 5.1.3.2
   UDPglucose <=> UDP-D-galactose(2-)  (cytosol)
   Genes: UKY_RS14715 or UKY_RS17205 or UKY_RS07650 or UKY_RS09755

6. UDPglucose-Hexose-1-Phosphate Uridylyltransferase, EC 2.7.7.12
   D-galactopyranose 1-phosphate + UDPglucose <=> D-Glucose 1-phosphate + UDP-D-galactose(2-)  (cytosol)

7. UTP-Glucose-1-Phosphate Uridylyltransferase, EC 2.7.7.9
   D-Glucose 1-phosphate + H+ + UTP <=> Diphosphate + UDPglucose  (cytosol)
   Genes: UKY_RS13015

8. Tagatose-bisphosphate aldolase, EC 4.1.2.40
   D-Tagatose 1,6-biphosphate <=> Dihydroxyacetone phosphate + Glyceraldehyde 3-phosphate  (cytosol)
   Genes: UKY_RS07900 or UKY_RS13300

Genes: UKY_RS13430, UKY_RS13425, UKY_RS09750, UKY_RS17200, UKY_RS09760, UKY_RS13015, UKY_RS13290, UKY_RS07900, UKY_RS13300, UKY_RS14715, UKY_RS17205, UKY_RS07650, UKY_RS09755

Subsystem: Galactose metabolism